Pentose and glucuronate interconversions in an organism or community that the file does not name
Subsystem of AH_model (Danielmoraisg/Master-degree), a genome-scale metabolic model of an organism or community that the file does not name. It holds 3 reactions and 3 genes.

reaction | equation | compartment | EC | gene rule | PMID
R01431 C3 (Xylitol+NADP+<=>D-Xylose+NADPH+H+) | C00379_Xylitol + C00006_NADP+ <=> C00181_D-Xylose + C00005_NADPH + C00080_H+ | cytoplasmic | 1.1.1.21, 1.1.1.307 | XYL1_KLLA0E21627g | -
R01896 C3 (Xylitol+NAD+<=>D-Xylulose+NADH+H+) | C00003_NAD+ + C00379_Xylitol <=> C00310_D-Xylulose + C00004_NADH + C00080_H+ | cytoplasmic | 1.1.1.9 | SOR1_KLULA_KLLA0D05511g | -
R01639 C3 (ATP+D-Xylulose=>ADP+D-Xylulose5-phosphate) | C00002_ATP + C00310_D-Xylulose => C00231_D-Xylulose 5-phosphate + C00008_ADP | cytoplasmic | 2.7.1.17 | XKS1_KLULA_KLLA0E09769g | -

Genes: XYL1_KLLA0E21627g, XKS1_KLULA_KLLA0E09769g, SOR1_KLULA_KLLA0D05511g